Reactions with no subsystem in an organism or community that the file does not name (part 75 of 113)
Subsystem of modelKMX_galactosidase (edkerk/pcSecYeastSpecies), a genome-scale metabolic model of an organism or community that the file does not name. It holds 17129 reactions and 738 genes.

- 457 ATP + 914 H2O + 457 GTP + 13 Val-tRNA(Val) + 14 Ile-tRNA(Ile) + 23 Leu-tRNA(Leu) + 2 Trp-tRNA(Trp) + 9 Met-tRNA(Met) + 4 Cys-tRNA(Cys) + 5 His-tRNA(His) + 3 Tyr-tRNA(Tyr) + 14 Ala-tRNA(Ala) + 7 Asn-tRNA(Asn) + 9 Gln-tRNA(Gln) + 16 Gly-tRNA(Gly) + 24 Lys-tRNA(Lys) + 5 Phe-tRNA(Phe) + 16 Pro-tRNA(Pro) + 12 Ser-tRNA(Ser) + 10 Thr-tRNA(Thr) + 18 Asp-tRNA(Asp) + 9 s_0428 + 15 s_0748 -> 914 H+ + 457 ADP + 914 phosphate + 457 GDP + 13 tRNA(Val), cytoplasmic + 14 tRNA(Ile), cytoplasmic + 23 tRNA(Leu), cytoplasmic + 2 tRNA(Trp), cytoplasmic + 9 tRNA(Met), cytoplasmic + 4 tRNA(Cys), cytoplasmic + 5 tRNA(His), cytoplasmic + 3 tRNA(Tyr), cytoplasmic + 14 tRNA(Ala), cytoplasmic + 7 tRNA(Asn), cytoplasmic + 9 tRNA(Gln), cytoplasmic + 16 tRNA(Gly), cytoplasmic + 24 tRNA(Lys), cytoplasmic + 5 tRNA(Phe), cytoplasmic + 16 tRNA(Pro), cytoplasmic + 12 tRNA(Ser), cytoplasmic + 10 tRNA(Thr), cytoplasmic + 18 tRNA(Asp), cytoplasmic + KLMA 20165 peptide + 9 s_1583 + 15 s_1591 in the cytoplasm. r_KLMA_20165_peptide_translation, no gene assigned.
- 829 ATP + 1658 H2O + 829 GTP + 25 Val-tRNA(Val) + 17 Ile-tRNA(Ile) + 33 Leu-tRNA(Leu) + 3 Trp-tRNA(Trp) + 18 Met-tRNA(Met) + 7 Cys-tRNA(Cys) + 8 His-tRNA(His) + 21 Tyr-tRNA(Tyr) + 44 Ala-tRNA(Ala) + 14 Asn-tRNA(Asn) + 15 Gln-tRNA(Gln) + 39 Gly-tRNA(Gly) + 25 Lys-tRNA(Lys) + 17 Phe-tRNA(Phe) + 13 Pro-tRNA(Pro) + 25 Ser-tRNA(Ser) + 21 Thr-tRNA(Thr) + 21 Asp-tRNA(Asp) + 21 s_0428 + 27 s_0748 -> 1658 H+ + 829 ADP + 1658 phosphate + 829 GDP + 25 tRNA(Val), cytoplasmic + 17 tRNA(Ile), cytoplasmic + 33 tRNA(Leu), cytoplasmic + 3 tRNA(Trp), cytoplasmic + 18 tRNA(Met), cytoplasmic + 7 tRNA(Cys), cytoplasmic + 8 tRNA(His), cytoplasmic + 21 tRNA(Tyr), cytoplasmic + 44 tRNA(Ala), cytoplasmic + 14 tRNA(Asn), cytoplasmic + 15 tRNA(Gln), cytoplasmic + 39 tRNA(Gly), cytoplasmic + 25 tRNA(Lys), cytoplasmic + 17 tRNA(Phe), cytoplasmic + 13 tRNA(Pro), cytoplasmic + 25 tRNA(Ser), cytoplasmic + 21 tRNA(Thr), cytoplasmic + 21 tRNA(Asp), cytoplasmic + KLMA 20172 peptide + 21 s_1583 + 27 s_1591 in the cytoplasm. r_KLMA_20172_peptide_translation, no gene assigned.
- 741 ATP + 1482 H2O + 741 GTP + 29 Val-tRNA(Val) + 21 Ile-tRNA(Ile) + 35 Leu-tRNA(Leu) + 8 Trp-tRNA(Trp) + 12 Met-tRNA(Met) + 8 Cys-tRNA(Cys) + 10 His-tRNA(His) + 10 Tyr-tRNA(Tyr) + 20 Ala-tRNA(Ala) + 14 Asn-tRNA(Asn) + 20 Gln-tRNA(Gln) + 30 Gly-tRNA(Gly) + 20 Lys-tRNA(Lys) + 20 Phe-tRNA(Phe) + 20 Pro-tRNA(Pro) + 13 Ser-tRNA(Ser) + 14 Thr-tRNA(Thr) + 17 Asp-tRNA(Asp) + 20 s_0428 + 29 s_0748 -> 1482 H+ + 741 ADP + 1482 phosphate + 741 GDP + 29 tRNA(Val), cytoplasmic + 21 tRNA(Ile), cytoplasmic + 35 tRNA(Leu), cytoplasmic + 8 tRNA(Trp), cytoplasmic + 12 tRNA(Met), cytoplasmic + 8 tRNA(Cys), cytoplasmic + 10 tRNA(His), cytoplasmic + 10 tRNA(Tyr), cytoplasmic + 20 tRNA(Ala), cytoplasmic + 14 tRNA(Asn), cytoplasmic + 20 tRNA(Gln), cytoplasmic + 30 tRNA(Gly), cytoplasmic + 20 tRNA(Lys), cytoplasmic + 20 tRNA(Phe), cytoplasmic + 20 tRNA(Pro), cytoplasmic + 13 tRNA(Ser), cytoplasmic + 14 tRNA(Thr), cytoplasmic + 17 tRNA(Asp), cytoplasmic + KLMA 20181 peptide + 20 s_1583 + 29 s_1591 in the cytoplasm. r_KLMA_20181_peptide_translation, no gene assigned.
- 1691 ATP + 3382 H2O + 1691 GTP + 45 Val-tRNA(Val) + 72 Ile-tRNA(Ile) + 95 Leu-tRNA(Leu) + 10 Trp-tRNA(Trp) + 20 Met-tRNA(Met) + 7 Cys-tRNA(Cys) + 19 His-tRNA(His) + 36 Tyr-tRNA(Tyr) + 40 Ala-tRNA(Ala) + 49 Asn-tRNA(Asn) + 32 Gln-tRNA(Gln) + 42 Gly-tRNA(Gly) + 55 Lys-tRNA(Lys) + 45 Phe-tRNA(Phe) + 26 Pro-tRNA(Pro) + 74 Ser-tRNA(Ser) + 39 Thr-tRNA(Thr) + 49 Asp-tRNA(Asp) + 53 s_0428 + 37 s_0748 -> 3382 H+ + 1691 ADP + 3382 phosphate + 1691 GDP + 45 tRNA(Val), cytoplasmic + 72 tRNA(Ile), cytoplasmic + 95 tRNA(Leu), cytoplasmic + 10 tRNA(Trp), cytoplasmic + 20 tRNA(Met), cytoplasmic + 7 tRNA(Cys), cytoplasmic + 19 tRNA(His), cytoplasmic + 36 tRNA(Tyr), cytoplasmic + 40 tRNA(Ala), cytoplasmic + 49 tRNA(Asn), cytoplasmic + 32 tRNA(Gln), cytoplasmic + 42 tRNA(Gly), cytoplasmic + 55 tRNA(Lys), cytoplasmic + 45 tRNA(Phe), cytoplasmic + 26 tRNA(Pro), cytoplasmic + 74 tRNA(Ser), cytoplasmic + 39 tRNA(Thr), cytoplasmic + 49 tRNA(Asp), cytoplasmic + KLMA 20193 peptide + 53 s_1583 + 37 s_1591 in the cytoplasm. r_KLMA_20193_peptide_translation, no gene assigned.
- 995 ATP + 1990 H2O + 995 GTP + 37 Val-tRNA(Val) + 29 Ile-tRNA(Ile) + 44 Leu-tRNA(Leu) + 9 Trp-tRNA(Trp) + 12 Met-tRNA(Met) + 4 Cys-tRNA(Cys) + 11 His-tRNA(His) + 15 Tyr-tRNA(Tyr) + 29 Ala-tRNA(Ala) + 27 Asn-tRNA(Asn) + 21 Gln-tRNA(Gln) + 41 Gly-tRNA(Gly) + 34 Lys-tRNA(Lys) + 22 Phe-tRNA(Phe) + 13 Pro-tRNA(Pro) + 40 Ser-tRNA(Ser) + 33 Thr-tRNA(Thr) + 20 Asp-tRNA(Asp) + 19 s_0428 + 37 s_0748 -> 1990 H+ + 995 ADP + 1990 phosphate + 995 GDP + 37 tRNA(Val), cytoplasmic + 29 tRNA(Ile), cytoplasmic + 44 tRNA(Leu), cytoplasmic + 9 tRNA(Trp), cytoplasmic + 12 tRNA(Met), cytoplasmic + 4 tRNA(Cys), cytoplasmic + 11 tRNA(His), cytoplasmic + 15 tRNA(Tyr), cytoplasmic + 29 tRNA(Ala), cytoplasmic + 27 tRNA(Asn), cytoplasmic + 21 tRNA(Gln), cytoplasmic + 41 tRNA(Gly), cytoplasmic + 34 tRNA(Lys), cytoplasmic + 22 tRNA(Phe), cytoplasmic + 13 tRNA(Pro), cytoplasmic + 40 tRNA(Ser), cytoplasmic + 33 tRNA(Thr), cytoplasmic + 20 tRNA(Asp), cytoplasmic + KLMA 20202 peptide + 19 s_1583 + 37 s_1591 in the cytoplasm. r_KLMA_20202_peptide_translation, no gene assigned.
- 843 ATP + 1686 H2O + 843 GTP + 30 Val-tRNA(Val) + 31 Ile-tRNA(Ile) + 30 Leu-tRNA(Leu) + 10 Trp-tRNA(Trp) + 8 Met-tRNA(Met) + 7 Cys-tRNA(Cys) + 7 His-tRNA(His) + 24 Tyr-tRNA(Tyr) + 25 Ala-tRNA(Ala) + 18 Asn-tRNA(Asn) + 11 Gln-tRNA(Gln) + 33 Gly-tRNA(Gly) + 29 Lys-tRNA(Lys) + 25 Phe-tRNA(Phe) + 23 Pro-tRNA(Pro) + 25 Ser-tRNA(Ser) + 25 Thr-tRNA(Thr) + 19 Asp-tRNA(Asp) + 20 s_0428 + 21 s_0748 -> 1686 H+ + 843 ADP + 1686 phosphate + 843 GDP + 30 tRNA(Val), cytoplasmic + 31 tRNA(Ile), cytoplasmic + 30 tRNA(Leu), cytoplasmic + 10 tRNA(Trp), cytoplasmic + 8 tRNA(Met), cytoplasmic + 7 tRNA(Cys), cytoplasmic + 7 tRNA(His), cytoplasmic + 24 tRNA(Tyr), cytoplasmic + 25 tRNA(Ala), cytoplasmic + 18 tRNA(Asn), cytoplasmic + 11 tRNA(Gln), cytoplasmic + 33 tRNA(Gly), cytoplasmic + 29 tRNA(Lys), cytoplasmic + 25 tRNA(Phe), cytoplasmic + 23 tRNA(Pro), cytoplasmic + 25 tRNA(Ser), cytoplasmic + 25 tRNA(Thr), cytoplasmic + 19 tRNA(Asp), cytoplasmic + KLMA 20208 peptide + 20 s_1583 + 21 s_1591 in the cytoplasm. r_KLMA_20208_peptide_translation, no gene assigned.
- 825 ATP + 1650 H2O + 825 GTP + 34 Val-tRNA(Val) + 26 Ile-tRNA(Ile) + 38 Leu-tRNA(Leu) + 11 Met-tRNA(Met) + 6 Cys-tRNA(Cys) + 5 His-tRNA(His) + 8 Tyr-tRNA(Tyr) + 42 Ala-tRNA(Ala) + 17 Asn-tRNA(Asn) + 16 Gln-tRNA(Gln) + 49 Gly-tRNA(Gly) + 30 Lys-tRNA(Lys) + 13 Phe-tRNA(Phe) + 15 Pro-tRNA(Pro) + 26 Ser-tRNA(Ser) + 21 Thr-tRNA(Thr) + 16 Asp-tRNA(Asp) + 14 s_0428 + 25 s_0748 -> 1650 H+ + 825 ADP + 1650 phosphate + 825 GDP + 34 tRNA(Val), cytoplasmic + 26 tRNA(Ile), cytoplasmic + 38 tRNA(Leu), cytoplasmic + 11 tRNA(Met), cytoplasmic + 6 tRNA(Cys), cytoplasmic + 5 tRNA(His), cytoplasmic + 8 tRNA(Tyr), cytoplasmic + 42 tRNA(Ala), cytoplasmic + 17 tRNA(Asn), cytoplasmic + 16 tRNA(Gln), cytoplasmic + 49 tRNA(Gly), cytoplasmic + 30 tRNA(Lys), cytoplasmic + 13 tRNA(Phe), cytoplasmic + 15 tRNA(Pro), cytoplasmic + 26 tRNA(Ser), cytoplasmic + 21 tRNA(Thr), cytoplasmic + 16 tRNA(Asp), cytoplasmic + KLMA 20220 peptide + 14 s_1583 + 25 s_1591 in the cytoplasm. r_KLMA_20220_peptide_translation, no gene assigned.
- 1111 ATP + 2222 H2O + 1111 GTP + 43 Val-tRNA(Val) + 58 Ile-tRNA(Ile) + 44 Leu-tRNA(Leu) + 16 Trp-tRNA(Trp) + 19 Met-tRNA(Met) + 10 Cys-tRNA(Cys) + 7 His-tRNA(His) + 34 Tyr-tRNA(Tyr) + 29 Ala-tRNA(Ala) + 30 Asn-tRNA(Asn) + 13 Gln-tRNA(Gln) + 48 Gly-tRNA(Gly) + 22 Lys-tRNA(Lys) + 31 Phe-tRNA(Phe) + 22 Pro-tRNA(Pro) + 54 Ser-tRNA(Ser) + 25 Thr-tRNA(Thr) + 16 Asp-tRNA(Asp) + 16 s_0428 + 18 s_0748 -> 2222 H+ + 1111 ADP + 2222 phosphate + 1111 GDP + 43 tRNA(Val), cytoplasmic + 58 tRNA(Ile), cytoplasmic + 44 tRNA(Leu), cytoplasmic + 16 tRNA(Trp), cytoplasmic + 19 tRNA(Met), cytoplasmic + 10 tRNA(Cys), cytoplasmic + 7 tRNA(His), cytoplasmic + 34 tRNA(Tyr), cytoplasmic + 29 tRNA(Ala), cytoplasmic + 30 tRNA(Asn), cytoplasmic + 13 tRNA(Gln), cytoplasmic + 48 tRNA(Gly), cytoplasmic + 22 tRNA(Lys), cytoplasmic + 31 tRNA(Phe), cytoplasmic + 22 tRNA(Pro), cytoplasmic + 54 tRNA(Ser), cytoplasmic + 25 tRNA(Thr), cytoplasmic + 16 tRNA(Asp), cytoplasmic + KLMA 20221 peptide + 16 s_1583 + 18 s_1591 in the cytoplasm. r_KLMA_20221_peptide_translation, no gene assigned.
- 303 ATP + 606 H2O + 303 GTP + 12 Val-tRNA(Val) + 5 Ile-tRNA(Ile) + 13 Leu-tRNA(Leu) + Trp-tRNA(Trp) + 7 Met-tRNA(Met) + 2 Cys-tRNA(Cys) + 4 His-tRNA(His) + 3 Tyr-tRNA(Tyr) + 10 Ala-tRNA(Ala) + 2 Asn-tRNA(Asn) + 6 Gln-tRNA(Gln) + 13 Gly-tRNA(Gly) + 10 Lys-tRNA(Lys) + 8 Phe-tRNA(Phe) + 8 Pro-tRNA(Pro) + 20 Ser-tRNA(Ser) + 6 Thr-tRNA(Thr) + 6 Asp-tRNA(Asp) + 8 s_0428 + 7 s_0748 -> 606 H+ + 303 ADP + 606 phosphate + 303 GDP + 12 tRNA(Val), cytoplasmic + 5 tRNA(Ile), cytoplasmic + 13 tRNA(Leu), cytoplasmic + tRNA(Trp), cytoplasmic + 7 tRNA(Met), cytoplasmic + 2 tRNA(Cys), cytoplasmic + 4 tRNA(His), cytoplasmic + 3 tRNA(Tyr), cytoplasmic + 10 tRNA(Ala), cytoplasmic + 2 tRNA(Asn), cytoplasmic + 6 tRNA(Gln), cytoplasmic + 13 tRNA(Gly), cytoplasmic + 10 tRNA(Lys), cytoplasmic + 8 tRNA(Phe), cytoplasmic + 8 tRNA(Pro), cytoplasmic + 20 tRNA(Ser), cytoplasmic + 6 tRNA(Thr), cytoplasmic + 6 tRNA(Asp), cytoplasmic + KLMA 20243 peptide + 8 s_1583 + 7 s_1591 in the cytoplasm. r_KLMA_20243_peptide_translation, no gene assigned.
- 751 ATP + 1502 H2O + 751 GTP + 21 Val-tRNA(Val) + 20 Ile-tRNA(Ile) + 48 Leu-tRNA(Leu) + 12 Trp-tRNA(Trp) + 15 Met-tRNA(Met) + 11 Cys-tRNA(Cys) + 2 His-tRNA(His) + 15 Tyr-tRNA(Tyr) + 34 Ala-tRNA(Ala) + 10 Asn-tRNA(Asn) + 12 Gln-tRNA(Gln) + 39 Gly-tRNA(Gly) + 20 Lys-tRNA(Lys) + 19 Phe-tRNA(Phe) + 17 Pro-tRNA(Pro) + 25 Ser-tRNA(Ser) + 19 Thr-tRNA(Thr) + 13 Asp-tRNA(Asp) + 15 s_0428 + 8 s_0748 -> 1502 H+ + 751 ADP + 1502 phosphate + 751 GDP + 21 tRNA(Val), cytoplasmic + 20 tRNA(Ile), cytoplasmic + 48 tRNA(Leu), cytoplasmic + 12 tRNA(Trp), cytoplasmic + 15 tRNA(Met), cytoplasmic + 11 tRNA(Cys), cytoplasmic + 2 tRNA(His), cytoplasmic + 15 tRNA(Tyr), cytoplasmic + 34 tRNA(Ala), cytoplasmic + 10 tRNA(Asn), cytoplasmic + 12 tRNA(Gln), cytoplasmic + 39 tRNA(Gly), cytoplasmic + 20 tRNA(Lys), cytoplasmic + 19 tRNA(Phe), cytoplasmic + 17 tRNA(Pro), cytoplasmic + 25 tRNA(Ser), cytoplasmic + 19 tRNA(Thr), cytoplasmic + 13 tRNA(Asp), cytoplasmic + KLMA 20244 peptide + 15 s_1583 + 8 s_1591 in the cytoplasm. r_KLMA_20244_peptide_translation, no gene assigned.
- 797 ATP + 1594 H2O + 797 GTP + 20 Val-tRNA(Val) + 17 Ile-tRNA(Ile) + 43 Leu-tRNA(Leu) + 6 Trp-tRNA(Trp) + 7 Met-tRNA(Met) + 4 Cys-tRNA(Cys) + 7 His-tRNA(His) + 12 Tyr-tRNA(Tyr) + 30 Ala-tRNA(Ala) + 17 Asn-tRNA(Asn) + 15 Gln-tRNA(Gln) + 19 Gly-tRNA(Gly) + 31 Lys-tRNA(Lys) + 20 Phe-tRNA(Phe) + 17 Pro-tRNA(Pro) + 36 Ser-tRNA(Ser) + 31 Thr-tRNA(Thr) + 23 Asp-tRNA(Asp) + 12 s_0428 + 31 s_0748 -> 1594 H+ + 797 ADP + 1594 phosphate + 797 GDP + 20 tRNA(Val), cytoplasmic + 17 tRNA(Ile), cytoplasmic + 43 tRNA(Leu), cytoplasmic + 6 tRNA(Trp), cytoplasmic + 7 tRNA(Met), cytoplasmic + 4 tRNA(Cys), cytoplasmic + 7 tRNA(His), cytoplasmic + 12 tRNA(Tyr), cytoplasmic + 30 tRNA(Ala), cytoplasmic + 17 tRNA(Asn), cytoplasmic + 15 tRNA(Gln), cytoplasmic + 19 tRNA(Gly), cytoplasmic + 31 tRNA(Lys), cytoplasmic + 20 tRNA(Phe), cytoplasmic + 17 tRNA(Pro), cytoplasmic + 36 tRNA(Ser), cytoplasmic + 31 tRNA(Thr), cytoplasmic + 23 tRNA(Asp), cytoplasmic + KLMA 20246 peptide + 12 s_1583 + 31 s_1591 in the cytoplasm. r_KLMA_20246_peptide_translation, no gene assigned.
- 1809 ATP + 3618 H2O + 1809 GTP + 53 Val-tRNA(Val) + 70 Ile-tRNA(Ile) + 80 Leu-tRNA(Leu) + 17 Trp-tRNA(Trp) + 15 Met-tRNA(Met) + 5 Cys-tRNA(Cys) + 23 His-tRNA(His) + 36 Tyr-tRNA(Tyr) + 53 Ala-tRNA(Ala) + 49 Asn-tRNA(Asn) + 44 Gln-tRNA(Gln) + 55 Gly-tRNA(Gly) + 59 Lys-tRNA(Lys) + 41 Phe-tRNA(Phe) + 36 Pro-tRNA(Pro) + 54 Ser-tRNA(Ser) + 45 Thr-tRNA(Thr) + 60 Asp-tRNA(Asp) + 44 s_0428 + 65 s_0748 -> 3618 H+ + 1809 ADP + 3618 phosphate + 1809 GDP + 53 tRNA(Val), cytoplasmic + 70 tRNA(Ile), cytoplasmic + 80 tRNA(Leu), cytoplasmic + 17 tRNA(Trp), cytoplasmic + 15 tRNA(Met), cytoplasmic + 5 tRNA(Cys), cytoplasmic + 23 tRNA(His), cytoplasmic + 36 tRNA(Tyr), cytoplasmic + 53 tRNA(Ala), cytoplasmic + 49 tRNA(Asn), cytoplasmic + 44 tRNA(Gln), cytoplasmic + 55 tRNA(Gly), cytoplasmic + 59 tRNA(Lys), cytoplasmic + 41 tRNA(Phe), cytoplasmic + 36 tRNA(Pro), cytoplasmic + 54 tRNA(Ser), cytoplasmic + 45 tRNA(Thr), cytoplasmic + 60 tRNA(Asp), cytoplasmic + KLMA 20256 peptide + 44 s_1583 + 65 s_1591 in the cytoplasm. r_KLMA_20256_peptide_translation, no gene assigned.
- 1059 ATP + 2118 H2O + 1059 GTP + 35 Val-tRNA(Val) + 40 Ile-tRNA(Ile) + 54 Leu-tRNA(Leu) + 10 Trp-tRNA(Trp) + 17 Met-tRNA(Met) + 9 Cys-tRNA(Cys) + 8 His-tRNA(His) + 19 Tyr-tRNA(Tyr) + 42 Ala-tRNA(Ala) + 21 Asn-tRNA(Asn) + 24 Gln-tRNA(Gln) + 43 Gly-tRNA(Gly) + 20 Lys-tRNA(Lys) + 36 Phe-tRNA(Phe) + 22 Pro-tRNA(Pro) + 44 Ser-tRNA(Ser) + 24 Thr-tRNA(Thr) + 16 Asp-tRNA(Asp) + 24 s_0428 + 21 s_0748 -> 2118 H+ + 1059 ADP + 2118 phosphate + 1059 GDP + 35 tRNA(Val), cytoplasmic + 40 tRNA(Ile), cytoplasmic + 54 tRNA(Leu), cytoplasmic + 10 tRNA(Trp), cytoplasmic + 17 tRNA(Met), cytoplasmic + 9 tRNA(Cys), cytoplasmic + 8 tRNA(His), cytoplasmic + 19 tRNA(Tyr), cytoplasmic + 42 tRNA(Ala), cytoplasmic + 21 tRNA(Asn), cytoplasmic + 24 tRNA(Gln), cytoplasmic + 43 tRNA(Gly), cytoplasmic + 20 tRNA(Lys), cytoplasmic + 36 tRNA(Phe), cytoplasmic + 22 tRNA(Pro), cytoplasmic + 44 tRNA(Ser), cytoplasmic + 24 tRNA(Thr), cytoplasmic + 16 tRNA(Asp), cytoplasmic + KLMA 20258 peptide + 24 s_1583 + 21 s_1591 in the cytoplasm. r_KLMA_20258_peptide_translation, no gene assigned.
- 997 ATP + 1994 H2O + 997 GTP + 27 Val-tRNA(Val) + 37 Ile-tRNA(Ile) + 38 Leu-tRNA(Leu) + 8 Trp-tRNA(Trp) + 11 Met-tRNA(Met) + 5 Cys-tRNA(Cys) + 13 His-tRNA(His) + 20 Tyr-tRNA(Tyr) + 27 Ala-tRNA(Ala) + 13 Asn-tRNA(Asn) + 17 Gln-tRNA(Gln) + 37 Gly-tRNA(Gly) + 36 Lys-tRNA(Lys) + 28 Phe-tRNA(Phe) + 30 Pro-tRNA(Pro) + 42 Ser-tRNA(Ser) + 25 Thr-tRNA(Thr) + 32 Asp-tRNA(Asp) + 17 s_0428 + 35 s_0748 -> 1994 H+ + 997 ADP + 1994 phosphate + 997 GDP + 27 tRNA(Val), cytoplasmic + 37 tRNA(Ile), cytoplasmic + 38 tRNA(Leu), cytoplasmic + 8 tRNA(Trp), cytoplasmic + 11 tRNA(Met), cytoplasmic + 5 tRNA(Cys), cytoplasmic + 13 tRNA(His), cytoplasmic + 20 tRNA(Tyr), cytoplasmic + 27 tRNA(Ala), cytoplasmic + 13 tRNA(Asn), cytoplasmic + 17 tRNA(Gln), cytoplasmic + 37 tRNA(Gly), cytoplasmic + 36 tRNA(Lys), cytoplasmic + 28 tRNA(Phe), cytoplasmic + 30 tRNA(Pro), cytoplasmic + 42 tRNA(Ser), cytoplasmic + 25 tRNA(Thr), cytoplasmic + 32 tRNA(Asp), cytoplasmic + KLMA 20259 peptide + 17 s_1583 + 35 s_1591 in the cytoplasm. r_KLMA_20259_peptide_translation, no gene assigned.
- 551 ATP + 1102 H2O + 551 GTP + 17 Val-tRNA(Val) + 18 Ile-tRNA(Ile) + 32 Leu-tRNA(Leu) + Trp-tRNA(Trp) + 6 Met-tRNA(Met) + 3 Cys-tRNA(Cys) + 7 His-tRNA(His) + 4 Tyr-tRNA(Tyr) + 15 Ala-tRNA(Ala) + 7 Asn-tRNA(Asn) + 6 Gln-tRNA(Gln) + 21 Gly-tRNA(Gly) + 12 Lys-tRNA(Lys) + 29 Phe-tRNA(Phe) + 15 Pro-tRNA(Pro) + 31 Ser-tRNA(Ser) + 12 Thr-tRNA(Thr) + 17 Asp-tRNA(Asp) + 14 s_0428 + 8 s_0748 -> 1102 H+ + 551 ADP + 1102 phosphate + 551 GDP + 17 tRNA(Val), cytoplasmic + 18 tRNA(Ile), cytoplasmic + 32 tRNA(Leu), cytoplasmic + tRNA(Trp), cytoplasmic + 6 tRNA(Met), cytoplasmic + 3 tRNA(Cys), cytoplasmic + 7 tRNA(His), cytoplasmic + 4 tRNA(Tyr), cytoplasmic + 15 tRNA(Ala), cytoplasmic + 7 tRNA(Asn), cytoplasmic + 6 tRNA(Gln), cytoplasmic + 21 tRNA(Gly), cytoplasmic + 12 tRNA(Lys), cytoplasmic + 29 tRNA(Phe), cytoplasmic + 15 tRNA(Pro), cytoplasmic + 31 tRNA(Ser), cytoplasmic + 12 tRNA(Thr), cytoplasmic + 17 tRNA(Asp), cytoplasmic + KLMA 20262 peptide + 14 s_1583 + 8 s_1591 in the cytoplasm. r_KLMA_20262_peptide_translation, no gene assigned.
- 1473 ATP + 2946 H2O + 1473 GTP + 37 Val-tRNA(Val) + 48 Ile-tRNA(Ile) + 80 Leu-tRNA(Leu) + 8 Trp-tRNA(Trp) + 18 Met-tRNA(Met) + 7 Cys-tRNA(Cys) + 19 His-tRNA(His) + 29 Tyr-tRNA(Tyr) + 40 Ala-tRNA(Ala) + 31 Asn-tRNA(Asn) + 34 Gln-tRNA(Gln) + 52 Gly-tRNA(Gly) + 54 Lys-tRNA(Lys) + 37 Phe-tRNA(Phe) + 26 Pro-tRNA(Pro) + 45 Ser-tRNA(Ser) + 57 Thr-tRNA(Thr) + 48 Asp-tRNA(Asp) + 30 s_0428 + 36 s_0748 -> 2946 H+ + 1473 ADP + 2946 phosphate + 1473 GDP + 37 tRNA(Val), cytoplasmic + 48 tRNA(Ile), cytoplasmic + 80 tRNA(Leu), cytoplasmic + 8 tRNA(Trp), cytoplasmic + 18 tRNA(Met), cytoplasmic + 7 tRNA(Cys), cytoplasmic + 19 tRNA(His), cytoplasmic + 29 tRNA(Tyr), cytoplasmic + 40 tRNA(Ala), cytoplasmic + 31 tRNA(Asn), cytoplasmic + 34 tRNA(Gln), cytoplasmic + 52 tRNA(Gly), cytoplasmic + 54 tRNA(Lys), cytoplasmic + 37 tRNA(Phe), cytoplasmic + 26 tRNA(Pro), cytoplasmic + 45 tRNA(Ser), cytoplasmic + 57 tRNA(Thr), cytoplasmic + 48 tRNA(Asp), cytoplasmic + KLMA 20263 peptide + 30 s_1583 + 36 s_1591 in the cytoplasm. r_KLMA_20263_peptide_translation, no gene assigned.
- 1777 ATP + 3554 H2O + 1777 GTP + 50 Val-tRNA(Val) + 65 Ile-tRNA(Ile) + 74 Leu-tRNA(Leu) + 21 Trp-tRNA(Trp) + 20 Met-tRNA(Met) + 5 Cys-tRNA(Cys) + 24 His-tRNA(His) + 43 Tyr-tRNA(Tyr) + 41 Ala-tRNA(Ala) + 57 Asn-tRNA(Asn) + 29 Gln-tRNA(Gln) + 41 Gly-tRNA(Gly) + 56 Lys-tRNA(Lys) + 51 Phe-tRNA(Phe) + 50 Pro-tRNA(Pro) + 60 Ser-tRNA(Ser) + 50 Thr-tRNA(Thr) + 64 Asp-tRNA(Asp) + 42 s_0428 + 45 s_0748 -> 3554 H+ + 1777 ADP + 3554 phosphate + 1777 GDP + 50 tRNA(Val), cytoplasmic + 65 tRNA(Ile), cytoplasmic + 74 tRNA(Leu), cytoplasmic + 21 tRNA(Trp), cytoplasmic + 20 tRNA(Met), cytoplasmic + 5 tRNA(Cys), cytoplasmic + 24 tRNA(His), cytoplasmic + 43 tRNA(Tyr), cytoplasmic + 41 tRNA(Ala), cytoplasmic + 57 tRNA(Asn), cytoplasmic + 29 tRNA(Gln), cytoplasmic + 41 tRNA(Gly), cytoplasmic + 56 tRNA(Lys), cytoplasmic + 51 tRNA(Phe), cytoplasmic + 50 tRNA(Pro), cytoplasmic + 60 tRNA(Ser), cytoplasmic + 50 tRNA(Thr), cytoplasmic + 64 tRNA(Asp), cytoplasmic + KLMA 20272 peptide + 42 s_1583 + 45 s_1591 in the cytoplasm. r_KLMA_20272_peptide_translation, no gene assigned.
- 1233 ATP + 2466 H2O + 1233 GTP + 35 Val-tRNA(Val) + 38 Ile-tRNA(Ile) + 66 Leu-tRNA(Leu) + 13 Trp-tRNA(Trp) + 13 Met-tRNA(Met) + 12 Cys-tRNA(Cys) + 17 His-tRNA(His) + 22 Tyr-tRNA(Tyr) + 30 Ala-tRNA(Ala) + 29 Asn-tRNA(Asn) + 27 Gln-tRNA(Gln) + 31 Gly-tRNA(Gly) + 35 Lys-tRNA(Lys) + 25 Phe-tRNA(Phe) + 35 Pro-tRNA(Pro) + 49 Ser-tRNA(Ser) + 28 Thr-tRNA(Thr) + 41 Asp-tRNA(Asp) + 25 s_0428 + 45 s_0748 -> 2466 H+ + 1233 ADP + 2466 phosphate + 1233 GDP + 35 tRNA(Val), cytoplasmic + 38 tRNA(Ile), cytoplasmic + 66 tRNA(Leu), cytoplasmic + 13 tRNA(Trp), cytoplasmic + 13 tRNA(Met), cytoplasmic + 12 tRNA(Cys), cytoplasmic + 17 tRNA(His), cytoplasmic + 22 tRNA(Tyr), cytoplasmic + 30 tRNA(Ala), cytoplasmic + 29 tRNA(Asn), cytoplasmic + 27 tRNA(Gln), cytoplasmic + 31 tRNA(Gly), cytoplasmic + 35 tRNA(Lys), cytoplasmic + 25 tRNA(Phe), cytoplasmic + 35 tRNA(Pro), cytoplasmic + 49 tRNA(Ser), cytoplasmic + 28 tRNA(Thr), cytoplasmic + 41 tRNA(Asp), cytoplasmic + KLMA 20276 peptide + 25 s_1583 + 45 s_1591 in the cytoplasm. r_KLMA_20276_peptide_translation, no gene assigned.
- 707 ATP + 1414 H2O + 707 GTP + 31 Val-tRNA(Val) + 22 Ile-tRNA(Ile) + 25 Leu-tRNA(Leu) + Trp-tRNA(Trp) + 12 Met-tRNA(Met) + Cys-tRNA(Cys) + 2 His-tRNA(His) + 13 Tyr-tRNA(Tyr) + 38 Ala-tRNA(Ala) + 11 Asn-tRNA(Asn) + 13 Gln-tRNA(Gln) + 22 Gly-tRNA(Gly) + 18 Lys-tRNA(Lys) + 18 Phe-tRNA(Phe) + 16 Pro-tRNA(Pro) + 25 Ser-tRNA(Ser) + 21 Thr-tRNA(Thr) + 19 Asp-tRNA(Asp) + 17 s_0428 + 28 s_0748 -> 1414 H+ + 707 ADP + 1414 phosphate + 707 GDP + 31 tRNA(Val), cytoplasmic + 22 tRNA(Ile), cytoplasmic + 25 tRNA(Leu), cytoplasmic + tRNA(Trp), cytoplasmic + 12 tRNA(Met), cytoplasmic + tRNA(Cys), cytoplasmic + 2 tRNA(His), cytoplasmic + 13 tRNA(Tyr), cytoplasmic + 38 tRNA(Ala), cytoplasmic + 11 tRNA(Asn), cytoplasmic + 13 tRNA(Gln), cytoplasmic + 22 tRNA(Gly), cytoplasmic + 18 tRNA(Lys), cytoplasmic + 18 tRNA(Phe), cytoplasmic + 16 tRNA(Pro), cytoplasmic + 25 tRNA(Ser), cytoplasmic + 21 tRNA(Thr), cytoplasmic + 19 tRNA(Asp), cytoplasmic + KLMA 20278 peptide + 17 s_1583 + 28 s_1591 in the cytoplasm. r_KLMA_20278_peptide_translation, no gene assigned.
- 1147 ATP + 2294 H2O + 1147 GTP + 40 Val-tRNA(Val) + 35 Ile-tRNA(Ile) + 64 Leu-tRNA(Leu) + 21 Trp-tRNA(Trp) + 17 Met-tRNA(Met) + 8 Cys-tRNA(Cys) + 11 His-tRNA(His) + 30 Tyr-tRNA(Tyr) + 40 Ala-tRNA(Ala) + 27 Asn-tRNA(Asn) + 15 Gln-tRNA(Gln) + 35 Gly-tRNA(Gly) + 27 Lys-tRNA(Lys) + 31 Phe-tRNA(Phe) + 16 Pro-tRNA(Pro) + 42 Ser-tRNA(Ser) + 36 Thr-tRNA(Thr) + 19 Asp-tRNA(Asp) + 28 s_0428 + 31 s_0748 -> 2294 H+ + 1147 ADP + 2294 phosphate + 1147 GDP + 40 tRNA(Val), cytoplasmic + 35 tRNA(Ile), cytoplasmic + 64 tRNA(Leu), cytoplasmic + 21 tRNA(Trp), cytoplasmic + 17 tRNA(Met), cytoplasmic + 8 tRNA(Cys), cytoplasmic + 11 tRNA(His), cytoplasmic + 30 tRNA(Tyr), cytoplasmic + 40 tRNA(Ala), cytoplasmic + 27 tRNA(Asn), cytoplasmic + 15 tRNA(Gln), cytoplasmic + 35 tRNA(Gly), cytoplasmic + 27 tRNA(Lys), cytoplasmic + 31 tRNA(Phe), cytoplasmic + 16 tRNA(Pro), cytoplasmic + 42 tRNA(Ser), cytoplasmic + 36 tRNA(Thr), cytoplasmic + 19 tRNA(Asp), cytoplasmic + KLMA 20284 peptide + 28 s_1583 + 31 s_1591 in the cytoplasm. r_KLMA_20284_peptide_translation, no gene assigned.
- 989 ATP + 1978 H2O + 989 GTP + 38 Val-tRNA(Val) + 41 Ile-tRNA(Ile) + 49 Leu-tRNA(Leu) + 4 Trp-tRNA(Trp) + 7 Met-tRNA(Met) + 2 Cys-tRNA(Cys) + 13 His-tRNA(His) + 14 Tyr-tRNA(Tyr) + 34 Ala-tRNA(Ala) + 22 Asn-tRNA(Asn) + 11 Gln-tRNA(Gln) + 34 Gly-tRNA(Gly) + 42 Lys-tRNA(Lys) + 16 Phe-tRNA(Phe) + 20 Pro-tRNA(Pro) + 35 Ser-tRNA(Ser) + 32 Thr-tRNA(Thr) + 36 Asp-tRNA(Asp) + 13 s_0428 + 31 s_0748 -> 1978 H+ + 989 ADP + 1978 phosphate + 989 GDP + 38 tRNA(Val), cytoplasmic + 41 tRNA(Ile), cytoplasmic + 49 tRNA(Leu), cytoplasmic + 4 tRNA(Trp), cytoplasmic + 7 tRNA(Met), cytoplasmic + 2 tRNA(Cys), cytoplasmic + 13 tRNA(His), cytoplasmic + 14 tRNA(Tyr), cytoplasmic + 34 tRNA(Ala), cytoplasmic + 22 tRNA(Asn), cytoplasmic + 11 tRNA(Gln), cytoplasmic + 34 tRNA(Gly), cytoplasmic + 42 tRNA(Lys), cytoplasmic + 16 tRNA(Phe), cytoplasmic + 20 tRNA(Pro), cytoplasmic + 35 tRNA(Ser), cytoplasmic + 32 tRNA(Thr), cytoplasmic + 36 tRNA(Asp), cytoplasmic + KLMA 20288 peptide + 13 s_1583 + 31 s_1591 in the cytoplasm. r_KLMA_20288_peptide_translation, no gene assigned.
- 689 ATP + 1378 H2O + 689 GTP + 21 Val-tRNA(Val) + 27 Ile-tRNA(Ile) + 33 Leu-tRNA(Leu) + 2 Trp-tRNA(Trp) + 8 Met-tRNA(Met) + 9 Cys-tRNA(Cys) + 10 His-tRNA(His) + 14 Tyr-tRNA(Tyr) + 33 Ala-tRNA(Ala) + 8 Asn-tRNA(Asn) + 7 Gln-tRNA(Gln) + 28 Gly-tRNA(Gly) + 20 Lys-tRNA(Lys) + 14 Phe-tRNA(Phe) + 19 Pro-tRNA(Pro) + 19 Ser-tRNA(Ser) + 9 Thr-tRNA(Thr) + 22 Asp-tRNA(Asp) + 19 s_0428 + 22 s_0748 -> 1378 H+ + 689 ADP + 1378 phosphate + 689 GDP + 21 tRNA(Val), cytoplasmic + 27 tRNA(Ile), cytoplasmic + 33 tRNA(Leu), cytoplasmic + 2 tRNA(Trp), cytoplasmic + 8 tRNA(Met), cytoplasmic + 9 tRNA(Cys), cytoplasmic + 10 tRNA(His), cytoplasmic + 14 tRNA(Tyr), cytoplasmic + 33 tRNA(Ala), cytoplasmic + 8 tRNA(Asn), cytoplasmic + 7 tRNA(Gln), cytoplasmic + 28 tRNA(Gly), cytoplasmic + 20 tRNA(Lys), cytoplasmic + 14 tRNA(Phe), cytoplasmic + 19 tRNA(Pro), cytoplasmic + 19 tRNA(Ser), cytoplasmic + 9 tRNA(Thr), cytoplasmic + 22 tRNA(Asp), cytoplasmic + KLMA 20290 peptide + 19 s_1583 + 22 s_1591 in the cytoplasm. r_KLMA_20290_peptide_translation, no gene assigned.
- 715 ATP + 1430 H2O + 715 GTP + 23 Val-tRNA(Val) + 31 Ile-tRNA(Ile) + 21 Leu-tRNA(Leu) + 3 Trp-tRNA(Trp) + 9 Met-tRNA(Met) + 3 Cys-tRNA(Cys) + 9 His-tRNA(His) + 14 Tyr-tRNA(Tyr) + 24 Ala-tRNA(Ala) + 14 Asn-tRNA(Asn) + 7 Gln-tRNA(Gln) + 24 Gly-tRNA(Gly) + 23 Lys-tRNA(Lys) + 12 Phe-tRNA(Phe) + 17 Pro-tRNA(Pro) + 36 Ser-tRNA(Ser) + 26 Thr-tRNA(Thr) + 23 Asp-tRNA(Asp) + 19 s_0428 + 19 s_0748 -> 1430 H+ + 715 ADP + 1430 phosphate + 715 GDP + 23 tRNA(Val), cytoplasmic + 31 tRNA(Ile), cytoplasmic + 21 tRNA(Leu), cytoplasmic + 3 tRNA(Trp), cytoplasmic + 9 tRNA(Met), cytoplasmic + 3 tRNA(Cys), cytoplasmic + 9 tRNA(His), cytoplasmic + 14 tRNA(Tyr), cytoplasmic + 24 tRNA(Ala), cytoplasmic + 14 tRNA(Asn), cytoplasmic + 7 tRNA(Gln), cytoplasmic + 24 tRNA(Gly), cytoplasmic + 23 tRNA(Lys), cytoplasmic + 12 tRNA(Phe), cytoplasmic + 17 tRNA(Pro), cytoplasmic + 36 tRNA(Ser), cytoplasmic + 26 tRNA(Thr), cytoplasmic + 23 tRNA(Asp), cytoplasmic + KLMA 20296 peptide + 19 s_1583 + 19 s_1591 in the cytoplasm. r_KLMA_20296_peptide_translation, no gene assigned.
- 717 ATP + 1434 H2O + 717 GTP + 34 Val-tRNA(Val) + 24 Ile-tRNA(Ile) + 36 Leu-tRNA(Leu) + 3 Trp-tRNA(Trp) + 5 Met-tRNA(Met) + 4 Cys-tRNA(Cys) + 7 His-tRNA(His) + 9 Tyr-tRNA(Tyr) + 25 Ala-tRNA(Ala) + 12 Asn-tRNA(Asn) + 21 Gln-tRNA(Gln) + 28 Gly-tRNA(Gly) + 25 Lys-tRNA(Lys) + 13 Phe-tRNA(Phe) + 11 Pro-tRNA(Pro) + 38 Ser-tRNA(Ser) + 25 Thr-tRNA(Thr) + 18 Asp-tRNA(Asp) + 6 s_0428 + 14 s_0748 -> 1434 H+ + 717 ADP + 1434 phosphate + 717 GDP + 34 tRNA(Val), cytoplasmic + 24 tRNA(Ile), cytoplasmic + 36 tRNA(Leu), cytoplasmic + 3 tRNA(Trp), cytoplasmic + 5 tRNA(Met), cytoplasmic + 4 tRNA(Cys), cytoplasmic + 7 tRNA(His), cytoplasmic + 9 tRNA(Tyr), cytoplasmic + 25 tRNA(Ala), cytoplasmic + 12 tRNA(Asn), cytoplasmic + 21 tRNA(Gln), cytoplasmic + 28 tRNA(Gly), cytoplasmic + 25 tRNA(Lys), cytoplasmic + 13 tRNA(Phe), cytoplasmic + 11 tRNA(Pro), cytoplasmic + 38 tRNA(Ser), cytoplasmic + 25 tRNA(Thr), cytoplasmic + 18 tRNA(Asp), cytoplasmic + KLMA 20304 peptide + 6 s_1583 + 14 s_1591 in the cytoplasm. r_KLMA_20304_peptide_translation, no gene assigned.
- 941 ATP + 1882 H2O + 941 GTP + 32 Val-tRNA(Val) + 29 Ile-tRNA(Ile) + 39 Leu-tRNA(Leu) + 2 Trp-tRNA(Trp) + 12 Met-tRNA(Met) + 4 Cys-tRNA(Cys) + 13 His-tRNA(His) + 21 Tyr-tRNA(Tyr) + 38 Ala-tRNA(Ala) + 19 Asn-tRNA(Asn) + 17 Gln-tRNA(Gln) + 36 Gly-tRNA(Gly) + 33 Lys-tRNA(Lys) + 18 Phe-tRNA(Phe) + 26 Pro-tRNA(Pro) + 28 Ser-tRNA(Ser) + 24 Thr-tRNA(Thr) + 22 Asp-tRNA(Asp) + 23 s_0428 + 34 s_0748 -> 1882 H+ + 941 ADP + 1882 phosphate + 941 GDP + 32 tRNA(Val), cytoplasmic + 29 tRNA(Ile), cytoplasmic + 39 tRNA(Leu), cytoplasmic + 2 tRNA(Trp), cytoplasmic + 12 tRNA(Met), cytoplasmic + 4 tRNA(Cys), cytoplasmic + 13 tRNA(His), cytoplasmic + 21 tRNA(Tyr), cytoplasmic + 38 tRNA(Ala), cytoplasmic + 19 tRNA(Asn), cytoplasmic + 17 tRNA(Gln), cytoplasmic + 36 tRNA(Gly), cytoplasmic + 33 tRNA(Lys), cytoplasmic + 18 tRNA(Phe), cytoplasmic + 26 tRNA(Pro), cytoplasmic + 28 tRNA(Ser), cytoplasmic + 24 tRNA(Thr), cytoplasmic + 22 tRNA(Asp), cytoplasmic + KLMA 20305 peptide + 23 s_1583 + 34 s_1591 in the cytoplasm. r_KLMA_20305_peptide_translation, no gene assigned.
- 707 ATP + 1414 H2O + 707 GTP + 23 Val-tRNA(Val) + 13 Ile-tRNA(Ile) + 49 Leu-tRNA(Leu) + 9 Trp-tRNA(Trp) + 12 Met-tRNA(Met) + 5 Cys-tRNA(Cys) + 16 His-tRNA(His) + 22 Tyr-tRNA(Tyr) + 14 Ala-tRNA(Ala) + 14 Asn-tRNA(Asn) + 14 Gln-tRNA(Gln) + 14 Gly-tRNA(Gly) + 18 Lys-tRNA(Lys) + 30 Phe-tRNA(Phe) + 20 Pro-tRNA(Pro) + 18 Ser-tRNA(Ser) + 20 Thr-tRNA(Thr) + 19 Asp-tRNA(Asp) + 10 s_0428 + 13 s_0748 -> 1414 H+ + 707 ADP + 1414 phosphate + 707 GDP + 23 tRNA(Val), cytoplasmic + 13 tRNA(Ile), cytoplasmic + 49 tRNA(Leu), cytoplasmic + 9 tRNA(Trp), cytoplasmic + 12 tRNA(Met), cytoplasmic + 5 tRNA(Cys), cytoplasmic + 16 tRNA(His), cytoplasmic + 22 tRNA(Tyr), cytoplasmic + 14 tRNA(Ala), cytoplasmic + 14 tRNA(Asn), cytoplasmic + 14 tRNA(Gln), cytoplasmic + 14 tRNA(Gly), cytoplasmic + 18 tRNA(Lys), cytoplasmic + 30 tRNA(Phe), cytoplasmic + 20 tRNA(Pro), cytoplasmic + 18 tRNA(Ser), cytoplasmic + 20 tRNA(Thr), cytoplasmic + 19 tRNA(Asp), cytoplasmic + KLMA 20308 peptide + 10 s_1583 + 13 s_1591 in the cytoplasm. r_KLMA_20308_peptide_translation, no gene assigned.
- 565 ATP + 1130 H2O + 565 GTP + 19 Val-tRNA(Val) + 20 Ile-tRNA(Ile) + 29 Leu-tRNA(Leu) + 6 Trp-tRNA(Trp) + 4 Met-tRNA(Met) + 3 Cys-tRNA(Cys) + 11 His-tRNA(His) + 11 Tyr-tRNA(Tyr) + 15 Ala-tRNA(Ala) + 8 Asn-tRNA(Asn) + 5 Gln-tRNA(Gln) + 19 Gly-tRNA(Gly) + 23 Lys-tRNA(Lys) + 26 Phe-tRNA(Phe) + 8 Pro-tRNA(Pro) + 30 Ser-tRNA(Ser) + 14 Thr-tRNA(Thr) + 14 Asp-tRNA(Asp) + 8 s_0428 + 9 s_0748 -> 1130 H+ + 565 ADP + 1130 phosphate + 565 GDP + 19 tRNA(Val), cytoplasmic + 20 tRNA(Ile), cytoplasmic + 29 tRNA(Leu), cytoplasmic + 6 tRNA(Trp), cytoplasmic + 4 tRNA(Met), cytoplasmic + 3 tRNA(Cys), cytoplasmic + 11 tRNA(His), cytoplasmic + 11 tRNA(Tyr), cytoplasmic + 15 tRNA(Ala), cytoplasmic + 8 tRNA(Asn), cytoplasmic + 5 tRNA(Gln), cytoplasmic + 19 tRNA(Gly), cytoplasmic + 23 tRNA(Lys), cytoplasmic + 26 tRNA(Phe), cytoplasmic + 8 tRNA(Pro), cytoplasmic + 30 tRNA(Ser), cytoplasmic + 14 tRNA(Thr), cytoplasmic + 14 tRNA(Asp), cytoplasmic + KLMA 20319 peptide + 8 s_1583 + 9 s_1591 in the cytoplasm. r_KLMA_20319_peptide_translation, no gene assigned.
- 889 ATP + 1778 H2O + 889 GTP + 28 Val-tRNA(Val) + 46 Ile-tRNA(Ile) + 47 Leu-tRNA(Leu) + 6 Trp-tRNA(Trp) + 15 Met-tRNA(Met) + 8 Cys-tRNA(Cys) + 12 His-tRNA(His) + 12 Tyr-tRNA(Tyr) + 21 Ala-tRNA(Ala) + 23 Asn-tRNA(Asn) + 19 Gln-tRNA(Gln) + 21 Gly-tRNA(Gly) + 30 Lys-tRNA(Lys) + 33 Phe-tRNA(Phe) + 16 Pro-tRNA(Pro) + 51 Ser-tRNA(Ser) + 26 Thr-tRNA(Thr) + 7 Asp-tRNA(Asp) + 11 s_0428 + 12 s_0748 -> 1778 H+ + 889 ADP + 1778 phosphate + 889 GDP + 28 tRNA(Val), cytoplasmic + 46 tRNA(Ile), cytoplasmic + 47 tRNA(Leu), cytoplasmic + 6 tRNA(Trp), cytoplasmic + 15 tRNA(Met), cytoplasmic + 8 tRNA(Cys), cytoplasmic + 12 tRNA(His), cytoplasmic + 12 tRNA(Tyr), cytoplasmic + 21 tRNA(Ala), cytoplasmic + 23 tRNA(Asn), cytoplasmic + 19 tRNA(Gln), cytoplasmic + 21 tRNA(Gly), cytoplasmic + 30 tRNA(Lys), cytoplasmic + 33 tRNA(Phe), cytoplasmic + 16 tRNA(Pro), cytoplasmic + 51 tRNA(Ser), cytoplasmic + 26 tRNA(Thr), cytoplasmic + 7 tRNA(Asp), cytoplasmic + KLMA 20323 peptide + 11 s_1583 + 12 s_1591 in the cytoplasm. r_KLMA_20323_peptide_translation, no gene assigned.
- 983 ATP + 1966 H2O + 983 GTP + 35 Val-tRNA(Val) + 44 Ile-tRNA(Ile) + 42 Leu-tRNA(Leu) + 8 Trp-tRNA(Trp) + 16 Met-tRNA(Met) + 9 Cys-tRNA(Cys) + 7 His-tRNA(His) + 18 Tyr-tRNA(Tyr) + 28 Ala-tRNA(Ala) + 14 Asn-tRNA(Asn) + 8 Gln-tRNA(Gln) + 47 Gly-tRNA(Gly) + 19 Lys-tRNA(Lys) + 48 Phe-tRNA(Phe) + 18 Pro-tRNA(Pro) + 47 Ser-tRNA(Ser) + 30 Thr-tRNA(Thr) + 16 Asp-tRNA(Asp) + 21 s_0428 + 16 s_0748 -> 1966 H+ + 983 ADP + 1966 phosphate + 983 GDP + 35 tRNA(Val), cytoplasmic + 44 tRNA(Ile), cytoplasmic + 42 tRNA(Leu), cytoplasmic + 8 tRNA(Trp), cytoplasmic + 16 tRNA(Met), cytoplasmic + 9 tRNA(Cys), cytoplasmic + 7 tRNA(His), cytoplasmic + 18 tRNA(Tyr), cytoplasmic + 28 tRNA(Ala), cytoplasmic + 14 tRNA(Asn), cytoplasmic + 8 tRNA(Gln), cytoplasmic + 47 tRNA(Gly), cytoplasmic + 19 tRNA(Lys), cytoplasmic + 48 tRNA(Phe), cytoplasmic + 18 tRNA(Pro), cytoplasmic + 47 tRNA(Ser), cytoplasmic + 30 tRNA(Thr), cytoplasmic + 16 tRNA(Asp), cytoplasmic + KLMA 20326 peptide + 21 s_1583 + 16 s_1591 in the cytoplasm. r_KLMA_20326_peptide_translation, no gene assigned.
- 747 ATP + 1494 H2O + 747 GTP + 21 Val-tRNA(Val) + 9 Ile-tRNA(Ile) + 37 Leu-tRNA(Leu) + 7 Trp-tRNA(Trp) + 7 Met-tRNA(Met) + 6 Cys-tRNA(Cys) + 12 His-tRNA(His) + 16 Tyr-tRNA(Tyr) + 22 Ala-tRNA(Ala) + 19 Asn-tRNA(Asn) + 16 Gln-tRNA(Gln) + 16 Gly-tRNA(Gly) + 30 Lys-tRNA(Lys) + 18 Phe-tRNA(Phe) + 27 Pro-tRNA(Pro) + 21 Ser-tRNA(Ser) + 19 Thr-tRNA(Thr) + 19 Asp-tRNA(Asp) + 17 s_0428 + 34 s_0748 -> 1494 H+ + 747 ADP + 1494 phosphate + 747 GDP + 21 tRNA(Val), cytoplasmic + 9 tRNA(Ile), cytoplasmic + 37 tRNA(Leu), cytoplasmic + 7 tRNA(Trp), cytoplasmic + 7 tRNA(Met), cytoplasmic + 6 tRNA(Cys), cytoplasmic + 12 tRNA(His), cytoplasmic + 16 tRNA(Tyr), cytoplasmic + 22 tRNA(Ala), cytoplasmic + 19 tRNA(Asn), cytoplasmic + 16 tRNA(Gln), cytoplasmic + 16 tRNA(Gly), cytoplasmic + 30 tRNA(Lys), cytoplasmic + 18 tRNA(Phe), cytoplasmic + 27 tRNA(Pro), cytoplasmic + 21 tRNA(Ser), cytoplasmic + 19 tRNA(Thr), cytoplasmic + 19 tRNA(Asp), cytoplasmic + KLMA 20331 peptide + 17 s_1583 + 34 s_1591 in the cytoplasm. r_KLMA_20331_peptide_translation, no gene assigned.
- 1385 ATP + 2770 H2O + 1385 GTP + 49 Val-tRNA(Val) + 37 Ile-tRNA(Ile) + 58 Leu-tRNA(Leu) + 6 Trp-tRNA(Trp) + 9 Met-tRNA(Met) + 14 Cys-tRNA(Cys) + 14 His-tRNA(His) + 33 Tyr-tRNA(Tyr) + 43 Ala-tRNA(Ala) + 38 Asn-tRNA(Asn) + 14 Gln-tRNA(Gln) + 52 Gly-tRNA(Gly) + 50 Lys-tRNA(Lys) + 33 Phe-tRNA(Phe) + 38 Pro-tRNA(Pro) + 39 Ser-tRNA(Ser) + 53 Thr-tRNA(Thr) + 51 Asp-tRNA(Asp) + 19 s_0428 + 42 s_0748 -> 2770 H+ + 1385 ADP + 2770 phosphate + 1385 GDP + 49 tRNA(Val), cytoplasmic + 37 tRNA(Ile), cytoplasmic + 58 tRNA(Leu), cytoplasmic + 6 tRNA(Trp), cytoplasmic + 9 tRNA(Met), cytoplasmic + 14 tRNA(Cys), cytoplasmic + 14 tRNA(His), cytoplasmic + 33 tRNA(Tyr), cytoplasmic + 43 tRNA(Ala), cytoplasmic + 38 tRNA(Asn), cytoplasmic + 14 tRNA(Gln), cytoplasmic + 52 tRNA(Gly), cytoplasmic + 50 tRNA(Lys), cytoplasmic + 33 tRNA(Phe), cytoplasmic + 38 tRNA(Pro), cytoplasmic + 39 tRNA(Ser), cytoplasmic + 53 tRNA(Thr), cytoplasmic + 51 tRNA(Asp), cytoplasmic + KLMA 20332 peptide + 19 s_1583 + 42 s_1591 in the cytoplasm. r_KLMA_20332_peptide_translation, no gene assigned.
- 1015 ATP + 2030 H2O + 1015 GTP + 37 Val-tRNA(Val) + 30 Ile-tRNA(Ile) + 50 Leu-tRNA(Leu) + 3 Trp-tRNA(Trp) + 10 Met-tRNA(Met) + 13 Cys-tRNA(Cys) + 7 His-tRNA(His) + 21 Tyr-tRNA(Tyr) + 32 Ala-tRNA(Ala) + 26 Asn-tRNA(Asn) + 16 Gln-tRNA(Gln) + 36 Gly-tRNA(Gly) + 38 Lys-tRNA(Lys) + 25 Phe-tRNA(Phe) + 24 Pro-tRNA(Pro) + 38 Ser-tRNA(Ser) + 26 Thr-tRNA(Thr) + 26 Asp-tRNA(Asp) + 13 s_0428 + 36 s_0748 -> 2030 H+ + 1015 ADP + 2030 phosphate + 1015 GDP + 37 tRNA(Val), cytoplasmic + 30 tRNA(Ile), cytoplasmic + 50 tRNA(Leu), cytoplasmic + 3 tRNA(Trp), cytoplasmic + 10 tRNA(Met), cytoplasmic + 13 tRNA(Cys), cytoplasmic + 7 tRNA(His), cytoplasmic + 21 tRNA(Tyr), cytoplasmic + 32 tRNA(Ala), cytoplasmic + 26 tRNA(Asn), cytoplasmic + 16 tRNA(Gln), cytoplasmic + 36 tRNA(Gly), cytoplasmic + 38 tRNA(Lys), cytoplasmic + 25 tRNA(Phe), cytoplasmic + 24 tRNA(Pro), cytoplasmic + 38 tRNA(Ser), cytoplasmic + 26 tRNA(Thr), cytoplasmic + 26 tRNA(Asp), cytoplasmic + KLMA 20333 peptide + 13 s_1583 + 36 s_1591 in the cytoplasm. r_KLMA_20333_peptide_translation, no gene assigned.
- 1073 ATP + 2146 H2O + 1073 GTP + 27 Val-tRNA(Val) + 30 Ile-tRNA(Ile) + 61 Leu-tRNA(Leu) + 4 Trp-tRNA(Trp) + 11 Met-tRNA(Met) + 5 Cys-tRNA(Cys) + 20 His-tRNA(His) + 31 Tyr-tRNA(Tyr) + 29 Ala-tRNA(Ala) + 25 Asn-tRNA(Asn) + 15 Gln-tRNA(Gln) + 25 Gly-tRNA(Gly) + 46 Lys-tRNA(Lys) + 22 Phe-tRNA(Phe) + 34 Pro-tRNA(Pro) + 34 Ser-tRNA(Ser) + 24 Thr-tRNA(Thr) + 32 Asp-tRNA(Asp) + 27 s_0428 + 34 s_0748 -> 2146 H+ + 1073 ADP + 2146 phosphate + 1073 GDP + 27 tRNA(Val), cytoplasmic + 30 tRNA(Ile), cytoplasmic + 61 tRNA(Leu), cytoplasmic + 4 tRNA(Trp), cytoplasmic + 11 tRNA(Met), cytoplasmic + 5 tRNA(Cys), cytoplasmic + 20 tRNA(His), cytoplasmic + 31 tRNA(Tyr), cytoplasmic + 29 tRNA(Ala), cytoplasmic + 25 tRNA(Asn), cytoplasmic + 15 tRNA(Gln), cytoplasmic + 25 tRNA(Gly), cytoplasmic + 46 tRNA(Lys), cytoplasmic + 22 tRNA(Phe), cytoplasmic + 34 tRNA(Pro), cytoplasmic + 34 tRNA(Ser), cytoplasmic + 24 tRNA(Thr), cytoplasmic + 32 tRNA(Asp), cytoplasmic + KLMA 20351 peptide + 27 s_1583 + 34 s_1591 in the cytoplasm. r_KLMA_20351_peptide_translation, no gene assigned.
- 783 ATP + 1566 H2O + 783 GTP + 30 Val-tRNA(Val) + 25 Ile-tRNA(Ile) + 39 Leu-tRNA(Leu) + 2 Trp-tRNA(Trp) + 4 Met-tRNA(Met) + 14 His-tRNA(His) + 11 Tyr-tRNA(Tyr) + 44 Ala-tRNA(Ala) + 20 Asn-tRNA(Asn) + 13 Gln-tRNA(Gln) + 29 Gly-tRNA(Gly) + 21 Lys-tRNA(Lys) + 13 Phe-tRNA(Phe) + 17 Pro-tRNA(Pro) + 31 Ser-tRNA(Ser) + 25 Thr-tRNA(Thr) + 20 Asp-tRNA(Asp) + 12 s_0428 + 21 s_0748 -> 1566 H+ + 783 ADP + 1566 phosphate + 783 GDP + 30 tRNA(Val), cytoplasmic + 25 tRNA(Ile), cytoplasmic + 39 tRNA(Leu), cytoplasmic + 2 tRNA(Trp), cytoplasmic + 4 tRNA(Met), cytoplasmic + 14 tRNA(His), cytoplasmic + 11 tRNA(Tyr), cytoplasmic + 44 tRNA(Ala), cytoplasmic + 20 tRNA(Asn), cytoplasmic + 13 tRNA(Gln), cytoplasmic + 29 tRNA(Gly), cytoplasmic + 21 tRNA(Lys), cytoplasmic + 13 tRNA(Phe), cytoplasmic + 17 tRNA(Pro), cytoplasmic + 31 tRNA(Ser), cytoplasmic + 25 tRNA(Thr), cytoplasmic + 20 tRNA(Asp), cytoplasmic + KLMA 20354 peptide + 12 s_1583 + 21 s_1591 in the cytoplasm. r_KLMA_20354_peptide_translation, no gene assigned.
- 1029 ATP + 2058 H2O + 1029 GTP + 45 Val-tRNA(Val) + 56 Ile-tRNA(Ile) + 54 Leu-tRNA(Leu) + 12 Trp-tRNA(Trp) + 8 Met-tRNA(Met) + 5 Cys-tRNA(Cys) + 12 His-tRNA(His) + 32 Tyr-tRNA(Tyr) + 27 Ala-tRNA(Ala) + 29 Asn-tRNA(Asn) + 10 Gln-tRNA(Gln) + 35 Gly-tRNA(Gly) + 20 Lys-tRNA(Lys) + 33 Phe-tRNA(Phe) + 21 Pro-tRNA(Pro) + 47 Ser-tRNA(Ser) + 24 Thr-tRNA(Thr) + 14 Asp-tRNA(Asp) + 7 s_0428 + 23 s_0748 -> 2058 H+ + 1029 ADP + 2058 phosphate + 1029 GDP + 45 tRNA(Val), cytoplasmic + 56 tRNA(Ile), cytoplasmic + 54 tRNA(Leu), cytoplasmic + 12 tRNA(Trp), cytoplasmic + 8 tRNA(Met), cytoplasmic + 5 tRNA(Cys), cytoplasmic + 12 tRNA(His), cytoplasmic + 32 tRNA(Tyr), cytoplasmic + 27 tRNA(Ala), cytoplasmic + 29 tRNA(Asn), cytoplasmic + 10 tRNA(Gln), cytoplasmic + 35 tRNA(Gly), cytoplasmic + 20 tRNA(Lys), cytoplasmic + 33 tRNA(Phe), cytoplasmic + 21 tRNA(Pro), cytoplasmic + 47 tRNA(Ser), cytoplasmic + 24 tRNA(Thr), cytoplasmic + 14 tRNA(Asp), cytoplasmic + KLMA 20366 peptide + 7 s_1583 + 23 s_1591 in the cytoplasm. r_KLMA_20366_peptide_translation, no gene assigned.
- 621 ATP + 1242 H2O + 621 GTP + 28 Val-tRNA(Val) + 22 Ile-tRNA(Ile) + 36 Leu-tRNA(Leu) + 7 Trp-tRNA(Trp) + 12 Met-tRNA(Met) + 4 Cys-tRNA(Cys) + 6 His-tRNA(His) + 21 Tyr-tRNA(Tyr) + 22 Ala-tRNA(Ala) + 8 Asn-tRNA(Asn) + 11 Gln-tRNA(Gln) + 21 Gly-tRNA(Gly) + 13 Lys-tRNA(Lys) + 18 Phe-tRNA(Phe) + 18 Pro-tRNA(Pro) + 17 Ser-tRNA(Ser) + 16 Thr-tRNA(Thr) + 6 Asp-tRNA(Asp) + 10 s_0428 + 14 s_0748 -> 1242 H+ + 621 ADP + 1242 phosphate + 621 GDP + 28 tRNA(Val), cytoplasmic + 22 tRNA(Ile), cytoplasmic + 36 tRNA(Leu), cytoplasmic + 7 tRNA(Trp), cytoplasmic + 12 tRNA(Met), cytoplasmic + 4 tRNA(Cys), cytoplasmic + 6 tRNA(His), cytoplasmic + 21 tRNA(Tyr), cytoplasmic + 22 tRNA(Ala), cytoplasmic + 8 tRNA(Asn), cytoplasmic + 11 tRNA(Gln), cytoplasmic + 21 tRNA(Gly), cytoplasmic + 13 tRNA(Lys), cytoplasmic + 18 tRNA(Phe), cytoplasmic + 18 tRNA(Pro), cytoplasmic + 17 tRNA(Ser), cytoplasmic + 16 tRNA(Thr), cytoplasmic + 6 tRNA(Asp), cytoplasmic + KLMA 20368 peptide + 10 s_1583 + 14 s_1591 in the cytoplasm. r_KLMA_20368_peptide_translation, no gene assigned.